One subsystem of Genome-scale model of Yarrowia lipolytica W29 (yhong075-sketch/iyali26_gem), a genome-scale metabolic model of Yarrowia lipolytica: 105 reactions and 16 genes.

- H2O + mannosylinositol phosphorylceramide A (C24) -> ceramide-1-(C24) + mannose-1D-myo-inositol 1-phosphate in the endoplasmic reticulum. IPS phospholipase C, encoded by YALI1_D23128g [YALI1D23128g].
- H+_p+1 + NADPH + ceramide-1-(C24) + oxygen -> NADP(+)_C21H28N7O17P3 + ceramide-2-(C24) + H2O in the endoplasmic reticulum. ceramide-1 hydroxylase (24C), encoded by YALI1_E20626g [YALI1E20626g].
- H+_p+1 + NADPH + oxygen + ceramide-2-(C24) -> NADP(+)_C21H28N7O17P3 + H2O + ceramide-3-(C24) in the endoplasmic reticulum. ceramide-3 synthase (24C) (EC 1.-.-.-), encoded by YALI1_F17082g [YALI1F17082g].
- H+_p+1 + NADPH + oxygen + ceramide-3-(C24) -> NADP(+)_C21H28N7O17P3 + H2O + ceramide-4-(C24) in the endoplasmic reticulum. ceramide-4 synthase (24C) (EC 1.-.-.-), encoded by YALI1_F17082g [YALI1F17082g].
- ceramide-2-(C24) + H2O -> phytosphingosine + lignoceric acid in the endoplasmic reticulum. dihydroceramidase, encoded by YALI1_D25664g [YALI1D25664g].
- tetracosanoyl-CoA + phytosphingosine -> CoA + ceramide-2-(C24) in the endoplasmic reticulum. ceramide-2 synthase (24C), encoded by YALI1_F09542g [YALI1F09542g].
- hexacosanoyl-CoA + phytosphingosine -> CoA + ceramide-2-(C26) in the endoplasmic reticulum. ceramide-2 synthase (26C) (EC 2.3.1.24), encoded by YALI1_F09542g [YALI1F09542g].
- H+_p+1 + NADPH + oxygen + ceramide-2-(C26) -> NADP(+)_C21H28N7O17P3 + H2O + ceramide-3-(C26) in the endoplasmic reticulum. ceramide-3 synthase (26C) (EC 1.-.-.-), encoded by YALI1_F17082g [YALI1F17082g].
- H+_p+1 + NADPH + oxygen + ceramide-3-(C26) -> NADP(+)_C21H28N7O17P3 + H2O + ceramide-4-(C26) in the endoplasmic reticulum. ceramide-4 synthase (26C) (EC 1.-.-.-), encoded by YALI1_F17082g [YALI1F17082g].
- ceramide-2-(C26) + H2O -> phytosphingosine + cerotic acid in the endoplasmic reticulum. dihydroceramidase, encoded by YALI1_D25664g [YALI1D25664g].
- phytosphingosine + lignoceric acid -> ceramide-2-(C24) + H2O in the endoplasmic reticulum. phytoceramidase (EC 3.5.1.23), encoded by YALI1_D25664g [YALI1D25664g].
- phytosphingosine + cerotic acid -> ceramide-2-(C26) + H2O in the endoplasmic reticulum. phytoceramidase (EC 3.5.1.23), encoded by YALI1_D25664g [YALI1D25664g].
- phytosphingosine + ATP -> phytosphingosine 1-phosphate + ADP in the endoplasmic reticulum. sphingolipid long chain base kinase (phytosphingosine) (EC 2.7.1.91), encoded by YALI1_B14826g [YALI1B14826g].
- phytosphingosine 1-phosphate -> 2-hydroxyhexadecanal + O-phosphoethanolamine + H+_p+1 in the endoplasmic reticulum. Phytosphingosine phosphate lyase (EC 4.1.2.27), encoded by COBRAProtein583 [YALI1E33285g].
- 3-ketosphinganine + 2 H+_p+1 + NADPH -> NADP(+)_C21H28N7O17P3 + sphinganine in the endoplasmic reticulum. 3-dehydrosphinganine reductase (EC 1.1.1.102), encoded by COBRAProtein42 [YALI1B22883g].
- sphinganine + tetracosanoyl-CoA -> CoA + ceramide-1-(C24) in the endoplasmic reticulum. ceramide-1 synthase (24C), encoded by YALI1_F09542g [YALI1F09542g].
- H+_p+1 + NADPH + ceramide-1-(C24) + oxygen -> NADP(+)_C21H28N7O17P3 + H2O + ceramide-2'-(C24) in the endoplasmic reticulum. ceramide-1 hydroxylase (24C) (EC 1.-.-.-), encoded by YALI1_F17082g [YALI1F17082g].
- sphinganine + lignoceric acid <-> ceramide-1-(C24) + H2O in the endoplasmic reticulum. dihydroceramidase, encoded by YALI1_D25664g [YALI1D25664g].
- ceramide-1-(C24) + Acyl-coA -> CoA + Dihydroceramide in the endoplasmic reticulum. acyl-CoA:sphingosine N-acyltransferase (EC 2.3.1.24, 2.3.1.297, 2.3.1.291, 2.3.1.298), encoded by YALI1_F09542g [YALI1F09542g] or YALI1_D05038g [YALI1D05038g].
- H+_p+1 + NADPH + oxygen + Dihydroceramide -> NADP(+)_C21H28N7O17P3 + H2O + Phytoceramide in the endoplasmic reticulum. dihydroceramide, NADPH: oxygen oxidoreductase, encoded by YALI1_E20626g [YALI1E20626g].
- sphinganine + hexacosanoyl-CoA -> CoA + ceramide-1-(C26) in the endoplasmic reticulum. ceramide-1 synthase (26C) (EC 2.3.1.24), encoded by YALI1_F09542g [YALI1F09542g].
- H+_p+1 + NADPH + oxygen + ceramide-1-(C26) -> NADP(+)_C21H28N7O17P3 + H2O + ceramide-2-(C26) in the endoplasmic reticulum. ceramide-1 hydroxylase (26C), encoded by YALI1_E20626g [YALI1E20626g].
- H+_p+1 + NADPH + oxygen + ceramide-1-(C26) -> NADP(+)_C21H28N7O17P3 + H2O + ceramide-2'-(C26) in the endoplasmic reticulum. ceramide-1 hydroxylase (26C) (EC 1.-.-.-), encoded by YALI1_F17082g [YALI1F17082g].
- sphinganine + cerotic acid <-> ceramide-1-(C26) + H2O in the endoplasmic reticulum. dihydroceramidase, encoded by YALI1_D25664g [YALI1D25664g].
- H+_p+1 + NADPH + sphinganine + oxygen -> NADP(+)_C21H28N7O17P3 + H2O + phytosphingosine in the endoplasmic reticulum. phytosphingosine synthesis (EC 2.7.1.17, 1.14.13.169), encoded by YALI1_E20626g [YALI1E20626g].
- sphinganine + ATP -> sphinganine 1-phosphate + ADP in the endoplasmic reticulum. sphingolipid long chain base kinase (sphinganine) (EC 2.7.1.91), encoded by YALI1_B14826g [YALI1B14826g].
- sphinganine 1-phosphate -> O-phosphoethanolamine + hexadecanal + H+_p+1 in the endoplasmic reticulum. sphinganine phosphate lyase (EC 4.1.2.27), encoded by COBRAProtein583 [YALI1E33285g].
- palmitoyl-CoA + L-serine + H+_p+1 -> 3-ketosphinganine + CoA + CO2 in the endoplasmic reticulum. serine palmitotransferase (EC 2.3.1.50), encoded by YALI1_C04265g [YALI1C04265g] and YALI1_F20637g [YALI1F20637g].
- H2O + sphinganine 1-phosphate -> sphinganine + phosphate in the endoplasmic reticulum. sphingoid base-phosphate phosphatase (sphinganine 1-phosphatase) (EC 3.1.3.4, 3.1.3.-), encoded by YALI1_E25290g [YALI1E25290g] or YALI1_C15776g [YALI1C15776g].
- H2O + phytosphingosine 1-phosphate -> phytosphingosine + phosphate in the endoplasmic reticulum. sphingoid base-phosphate phosphatase (phytosphingosine 1-phosphate) (EC 3.1.3.4, 3.1.3.-), encoded by YALI1_E25290g [YALI1E25290g].
- H2O + mannosylinositol phosphorylceramide A (C26) -> ceramide-1-(C26) + mannose-1D-myo-inositol 1-phosphate in the endoplasmic reticulum. IPS phospholipase C, encoded by YALI1_D23128g [YALI1D23128g].
- H2O + mannosylinositol phosphorylceramide B' (C24) -> ceramide-2'-(C24) + mannose-1D-myo-inositol 1-phosphate in the endoplasmic reticulum. IPS phospholipase C, encoded by YALI1_D23128g [YALI1D23128g].
- H2O + mannosylinositol phosphorylceramide B' (C26) -> ceramide-2'-(C26) + mannose-1D-myo-inositol 1-phosphate in the endoplasmic reticulum. IPS phospholipase C, encoded by YALI1_D23128g [YALI1D23128g].
- H2O + mannosylinositol phosphorylceramide B (C24) -> ceramide-2-(C24) + mannose-1D-myo-inositol 1-phosphate in the endoplasmic reticulum. IPS phospholipase C, encoded by YALI1_D23128g [YALI1D23128g].
- H2O + mannosylinositol phosphorylceramide B (C26) -> ceramide-2-(C26) + mannose-1D-myo-inositol 1-phosphate in the endoplasmic reticulum. IPS phospholipase C, encoded by YALI1_D23128g [YALI1D23128g].
- H2O + mannosylinositol phosphorylceramide C (C24) -> ceramide-3-(C24) + mannose-1D-myo-inositol 1-phosphate in the endoplasmic reticulum. IPS phospholipase C, encoded by YALI1_D23128g [YALI1D23128g].
- H2O + mannosylinositol phosphorylceramide C (C26) -> ceramide-3-(C26) + mannose-1D-myo-inositol 1-phosphate in the endoplasmic reticulum. IPS phospholipase C, encoded by YALI1_D23128g [YALI1D23128g].
- H2O + mannosylinositol phosphorylceramide D (C24) -> ceramide-4-(C24) + mannose-1D-myo-inositol 1-phosphate in the endoplasmic reticulum. IPS phospholipase C, encoded by YALI1_D23128g [YALI1D23128g].
- H2O + mannosylinositol phosphorylceramide D (C26) -> ceramide-4-(C26) + mannose-1D-myo-inositol 1-phosphate in the endoplasmic reticulum. IPS phospholipase C, encoded by YALI1_D23128g [YALI1D23128g].
- H2O + inositol phosphomannosylinositol phosphoceramide A (C24) -> ceramide-1-(C24) + mannose-(1D-myo-inositol 1-phosphate)2 in the endoplasmic reticulum. IPS phospholipase C, encoded by YALI1_D23128g [YALI1D23128g].
- H2O + inositol phosphomannosylinositol phosphoceramide A (C26) -> ceramide-1-(C26) + mannose-(1D-myo-inositol 1-phosphate)2 in the endoplasmic reticulum. IPS phospholipase C, encoded by YALI1_D23128g [YALI1D23128g].
- H2O + inositol phosphomannosylinositol phosphoceramide B' (C24) -> ceramide-2'-(C24) + mannose-(1D-myo-inositol 1-phosphate)2 in the endoplasmic reticulum. IPS phospholipase C, encoded by YALI1_D23128g [YALI1D23128g].
- H2O + inositol phosphomannosylinositol phosphoceramide B' (C26) -> ceramide-2'-(C26) + mannose-(1D-myo-inositol 1-phosphate)2 in the endoplasmic reticulum. IPS phospholipase C, encoded by YALI1_D23128g [YALI1D23128g].
- H2O + inositol phosphomannosylinositol phosphoceramide B (C24) -> ceramide-2-(C24) + mannose-(1D-myo-inositol 1-phosphate)2 in the endoplasmic reticulum. IPS phospholipase C, encoded by YALI1_D23128g [YALI1D23128g].
- H2O + inositol phosphomannosylinositol phosphoceramide B (C26) -> ceramide-2-(C26) + mannose-(1D-myo-inositol 1-phosphate)2 in the endoplasmic reticulum. IPS phospholipase C, encoded by YALI1_D23128g [YALI1D23128g].
- H2O + inositol phosphomannosylinositol phosphoceramide C (C24) -> ceramide-3-(C24) + mannose-(1D-myo-inositol 1-phosphate)2 in the endoplasmic reticulum. IPS phospholipase C, encoded by YALI1_D23128g [YALI1D23128g].
- H2O + inositol phosphomannosylinositol phosphoceramide C (C26) -> ceramide-3-(C26) + mannose-(1D-myo-inositol 1-phosphate)2 in the endoplasmic reticulum. IPS phospholipase C, encoded by YALI1_D23128g [YALI1D23128g].
- H2O + inositol phosphomannosylinositol phosphoceramide D (C24) -> ceramide-4-(C24) + mannose-(1D-myo-inositol 1-phosphate)2 in the endoplasmic reticulum. IPS phospholipase C, encoded by YALI1_D23128g [YALI1D23128g].
- H2O + inositol phosphomannosylinositol phosphoceramide D (C26) -> ceramide-4-(C26) + mannose-(1D-myo-inositol 1-phosphate)2 in the endoplasmic reticulum. IPS phospholipase C, encoded by YALI1_D23128g [YALI1D23128g].
- H2O + inositol-P-ceramide A (C24) -> 1D-myo-inositol 3-phosphate + ceramide-1-(C24) in the mitochondria. IPS phospholipase C, encoded by YALI1_D23128g [YALI1D23128g].
- H2O + inositol-P-ceramide A (C26) -> 1D-myo-inositol 3-phosphate + ceramide-1-(C26) in the mitochondria. IPS phospholipase C, encoded by YALI1_D23128g [YALI1D23128g].
- H2O + inositol-P-ceramide B' (C24) -> 1D-myo-inositol 3-phosphate + ceramide-2'-(C24) in the mitochondria. IPS phospholipase C, encoded by YALI1_D23128g [YALI1D23128g].
- H2O + inositol-P-ceramide B' (C26) -> 1D-myo-inositol 3-phosphate + ceramide-2'-(C26) in the mitochondria. IPS phospholipase C, encoded by YALI1_D23128g [YALI1D23128g].
- H2O + inositol-P-ceramide B (C24) -> 1D-myo-inositol 3-phosphate + ceramide-2-(C24) in the mitochondria. IPS phospholipase C, encoded by YALI1_D23128g [YALI1D23128g].
- H2O + inositol-P-ceramide B (C26) -> 1D-myo-inositol 3-phosphate + ceramide-2-(C26) in the mitochondria. IPS phospholipase C, encoded by YALI1_D23128g [YALI1D23128g].
- H2O + inositol-P-ceramide C (C24) -> 1D-myo-inositol 3-phosphate + ceramide-3-(C24) in the mitochondria. IPS phospholipase C, encoded by YALI1_D23128g [YALI1D23128g].
- H2O + inositol-P-ceramide C (C26) -> 1D-myo-inositol 3-phosphate + ceramide-3-(C26) in the mitochondria. IPS phospholipase C, encoded by YALI1_D23128g [YALI1D23128g].
- H2O + inositol-P-ceramide D (C24) -> 1D-myo-inositol 3-phosphate + ceramide-4-(C24) in the mitochondria. IPS phospholipase C, encoded by YALI1_D23128g [YALI1D23128g].
- H2O + inositol-P-ceramide D (C26) -> 1D-myo-inositol 3-phosphate + ceramide-4-(C26) in the mitochondria. IPS phospholipase C, encoded by YALI1_D23128g [YALI1D23128g].
- H2O + mannosylinositol phosphorylceramide A (C24) -> ceramide-1-(C24) + mannose-1D-myo-inositol 1-phosphate in the mitochondria. IPS phospholipase C, encoded by YALI1_D23128g [YALI1D23128g].
- H2O + mannosylinositol phosphorylceramide A (C26) -> ceramide-1-(C26) + mannose-1D-myo-inositol 1-phosphate in the mitochondria. IPS phospholipase C, encoded by YALI1_D23128g [YALI1D23128g].
- H2O + mannosylinositol phosphorylceramide B' (C24) -> ceramide-2'-(C24) + mannose-1D-myo-inositol 1-phosphate in the mitochondria. IPS phospholipase C, encoded by YALI1_D23128g [YALI1D23128g].
- H2O + mannosylinositol phosphorylceramide B' (C26) -> ceramide-2'-(C26) + mannose-1D-myo-inositol 1-phosphate in the mitochondria. IPS phospholipase C, encoded by YALI1_D23128g [YALI1D23128g].
- H2O + mannosylinositol phosphorylceramide B (C24) -> ceramide-2-(C24) + mannose-1D-myo-inositol 1-phosphate in the mitochondria. IPS phospholipase C, encoded by YALI1_D23128g [YALI1D23128g].
- H2O + mannosylinositol phosphorylceramide B (C26) -> ceramide-2-(C26) + mannose-1D-myo-inositol 1-phosphate in the mitochondria. IPS phospholipase C, encoded by YALI1_D23128g [YALI1D23128g].
- H2O + mannosylinositol phosphorylceramide C (C24) -> ceramide-3-(C24) + mannose-1D-myo-inositol 1-phosphate in the mitochondria. IPS phospholipase C, encoded by YALI1_D23128g [YALI1D23128g].
- H2O + mannosylinositol phosphorylceramide C (C26) -> ceramide-3-(C26) + mannose-1D-myo-inositol 1-phosphate in the mitochondria. IPS phospholipase C, encoded by YALI1_D23128g [YALI1D23128g].
- H2O + mannosylinositol phosphorylceramide D (C24) -> ceramide-4-(C24) + mannose-1D-myo-inositol 1-phosphate in the mitochondria. IPS phospholipase C, encoded by YALI1_D23128g [YALI1D23128g].
- H2O + mannosylinositol phosphorylceramide D (C26) -> ceramide-4-(C26) + mannose-1D-myo-inositol 1-phosphate in the mitochondria. IPS phospholipase C, encoded by YALI1_D23128g [YALI1D23128g].
- H2O + inositol phosphomannosylinositol phosphoceramide A (C24) -> ceramide-1-(C24) + mannose-(1D-myo-inositol 1-phosphate)2 in the mitochondria. IPS phospholipase C, encoded by YALI1_D23128g [YALI1D23128g].
- H2O + inositol phosphomannosylinositol phosphoceramide A (C26) -> ceramide-1-(C26) + mannose-(1D-myo-inositol 1-phosphate)2 in the mitochondria. IPS phospholipase C, encoded by YALI1_D23128g [YALI1D23128g].
- H2O + inositol phosphomannosylinositol phosphoceramide B' (C24) -> ceramide-2'-(C24) + mannose-(1D-myo-inositol 1-phosphate)2 in the mitochondria. IPS phospholipase C, encoded by YALI1_D23128g [YALI1D23128g].
- H2O + inositol phosphomannosylinositol phosphoceramide B' (C26) -> ceramide-2'-(C26) + mannose-(1D-myo-inositol 1-phosphate)2 in the mitochondria. IPS phospholipase C, encoded by YALI1_D23128g [YALI1D23128g].
- H2O + inositol phosphomannosylinositol phosphoceramide B (C24) -> ceramide-2-(C24) + mannose-(1D-myo-inositol 1-phosphate)2 in the mitochondria. IPS phospholipase C, encoded by YALI1_D23128g [YALI1D23128g].
- H2O + inositol phosphomannosylinositol phosphoceramide B (C26) -> ceramide-2-(C26) + mannose-(1D-myo-inositol 1-phosphate)2 in the mitochondria. IPS phospholipase C, encoded by YALI1_D23128g [YALI1D23128g].
- H2O + inositol phosphomannosylinositol phosphoceramide C (C24) -> ceramide-3-(C24) + mannose-(1D-myo-inositol 1-phosphate)2 in the mitochondria. IPS phospholipase C, encoded by YALI1_D23128g [YALI1D23128g].
- H2O + inositol phosphomannosylinositol phosphoceramide C (C26) -> ceramide-3-(C26) + mannose-(1D-myo-inositol 1-phosphate)2 in the mitochondria. IPS phospholipase C, encoded by YALI1_D23128g [YALI1D23128g].
- H2O + inositol phosphomannosylinositol phosphoceramide D (C24) -> ceramide-4-(C24) + mannose-(1D-myo-inositol 1-phosphate)2 in the mitochondria. IPS phospholipase C, encoded by YALI1_D23128g [YALI1D23128g].
- H2O + inositol phosphomannosylinositol phosphoceramide D (C26) -> ceramide-4-(C26) + mannose-(1D-myo-inositol 1-phosphate)2 in the mitochondria. IPS phospholipase C, encoded by YALI1_D23128g [YALI1D23128g].
- H2O + inositol-P-ceramide A (C24) -> ceramide-1-(C24) + 1D-myo-inositol 1-phosphate + 2 H+_p+1 in the endoplasmic reticulum. IPS phospholipase C, encoded by YALI1_D23128g [YALI1D23128g].
- H2O + inositol-P-ceramide A (C26) -> ceramide-1-(C26) + 1D-myo-inositol 1-phosphate + 2 H+_p+1 in the endoplasmic reticulum. IPS phospholipase C, encoded by YALI1_D23128g [YALI1D23128g].
- H2O + inositol-P-ceramide B' (C24) -> ceramide-2'-(C24) + 1D-myo-inositol 1-phosphate + 2 H+_p+1 in the endoplasmic reticulum. IPS phospholipase C, encoded by YALI1_D23128g [YALI1D23128g].
- H2O + inositol-P-ceramide B' (C26) -> ceramide-2'-(C26) + 1D-myo-inositol 1-phosphate + 2 H+_p+1 in the endoplasmic reticulum. IPS phospholipase C, encoded by YALI1_D23128g [YALI1D23128g].
- H2O + inositol-P-ceramide B (C24) -> ceramide-2-(C24) + 1D-myo-inositol 1-phosphate + 2 H+_p+1 in the endoplasmic reticulum. IPS phospholipase C, encoded by YALI1_D23128g [YALI1D23128g].
- H2O + inositol-P-ceramide B (C26) -> ceramide-2-(C26) + 1D-myo-inositol 1-phosphate + 2 H+_p+1 in the endoplasmic reticulum. IPS phospholipase C, encoded by YALI1_D23128g [YALI1D23128g].
- H2O + inositol-P-ceramide C (C24) -> ceramide-3-(C24) + 1D-myo-inositol 1-phosphate + 2 H+_p+1 in the endoplasmic reticulum. IPS phospholipase C, encoded by YALI1_D23128g [YALI1D23128g].
- H2O + inositol-P-ceramide C (C26) -> ceramide-3-(C26) + 1D-myo-inositol 1-phosphate + 2 H+_p+1 in the endoplasmic reticulum. IPS phospholipase C, encoded by YALI1_D23128g [YALI1D23128g].
- H2O + inositol-P-ceramide D (C24) -> ceramide-4-(C24) + 1D-myo-inositol 1-phosphate + 2 H+_p+1 in the endoplasmic reticulum. IPS phospholipase C, encoded by YALI1_D23128g [YALI1D23128g].
- H2O + inositol-P-ceramide D (C26) -> ceramide-4-(C26) + 1D-myo-inositol 1-phosphate + 2 H+_p+1 in the endoplasmic reticulum. IPS phospholipase C, encoded by YALI1_D23128g [YALI1D23128g].
- hexacosanoyl-CoA + Sphinganine -> H+_p+1 + CoA + Ceramide-1 (Sphinganine:n-C26:0) in the cytoplasm. Ceramide-1 synthase (26C), encoded by YALI1_F09542g [YALI1F09542g] or YALI1_D05038g [YALI1D05038g].
- 0.01 1-phosphatidyl-1D-myo-inositol + Ceramide-1 (Sphinganine:n-C26:0) -> 0.01 1,2-Diacyl-sn-glycerol + 0.01 Inositol phosphorylceramide, ceramide-1 (26C), yeast-specific in the cytoplasm. Inositol phosphorylceramide synthase (ceramide-1, 26C), yeast-specific (EC 1.14.19.17), encoded by YALI1_D08000g [YALI1D08000g].
- GDP-alpha-D-mannose + 0.01 Inositol phosphorylceramide, ceramide-1 (26C), yeast-specific -> H+_p+1 + GDP + 0.01 mannosylinositol phosphorylceramide A (C26) in the cytoplasm. mannose-inositol phosphorylceramide synthase (ceramide-1, 26C), yeast-specific, encoded by YALI1_F10633g [YALI1F10633g] and YALI1_F21567g [YALI1F21567g].
- tetracosanoyl-CoA + Sphinganine -> H+_p+1 + CoA + Ceramide-1 (Sphinganine:n-C24:0) in the cytoplasm. Ceramide-1 synthase (24C), encoded by YALI1_F09542g [YALI1F09542g] or YALI1_D05038g [YALI1D05038g].
- 0.01 1-phosphatidyl-1D-myo-inositol + Ceramide-1 (Sphinganine:n-C24:0) -> 0.01 1,2-Diacyl-sn-glycerol + 0.01 Inositol phosphorylceramide, ceramide-1 (24C), yeast-specific in the cytoplasm. Inositol phosphorylceramide synthase (ceramide-1, 24C), yeast-specific (EC 1.14.19.17), encoded by YALI1_D08000g [YALI1D08000g].
- GDP-alpha-D-mannose + 0.01 Inositol phosphorylceramide, ceramide-1 (24C), yeast-specific -> H+_p+1 + GDP + 0.01 mannosylinositol phosphorylceramide A (C24) in the cytoplasm. mannose-inositiol phophorylceramide synthase (ceramide-1, 24C), yeast-specific, encoded by YALI1_F10633g [YALI1F10633g] and YALI1_F21567g [YALI1F21567g].
- tetracosanoyl-CoA + Phytosphingosine -> H+_p+1 + CoA + Ceramide-2 (Phytosphingosine:n-C24:0) in the cytoplasm. Ceramide-2 synthase (24C), encoded by YALI1_F09542g [YALI1F09542g] or YALI1_D05038g [YALI1D05038g].
- 0.01 1-phosphatidyl-1D-myo-inositol + Ceramide-2 (Phytosphingosine:n-C24:0) -> 0.01 1,2-Diacyl-sn-glycerol + 0.01 Inositol phosphorylceramide, ceramide-2 (24C), yeast-specific in the cytoplasm. Inositol phosphorylceramide synthase (ceramide-2, 24C), yeast-specific (EC 1.14.19.17), encoded by YALI1_D08000g [YALI1D08000g].
- GDP-alpha-D-mannose + 0.01 Inositol phosphorylceramide, ceramide-2 (24C), yeast-specific -> H+_p+1 + GDP + 0.01 mannosylinositol phosphorylceramide B (C24) in the cytoplasm. mannose-inositol phosphorylceramide synthase (ceramide-2, 24C), yeast-specific, encoded by YALI1_F10633g [YALI1F10633g] and YALI1_F21567g [YALI1F21567g].
- hexacosanoyl-CoA + Phytosphingosine -> H+_p+1 + CoA + Ceramide-2 (Phytosphingosine:n-C26:0) in the cytoplasm. Ceramide-2 synthase (26C), encoded by YALI1_F09542g [YALI1F09542g] or YALI1_D05038g [YALI1D05038g].
- 0.01 1-phosphatidyl-1D-myo-inositol + Ceramide-2 (Phytosphingosine:n-C26:0) -> 0.01 1,2-Diacyl-sn-glycerol + 0.01 Inositol phosphorylceramide, ceramide-2 (26C), yeast-specific in the cytoplasm. Inositol phosphoryceramide synthase (ceramide-2, 26C), yeast-specific (EC 1.14.19.17), encoded by YALI1_D08000g [YALI1D08000g].
- GDP-alpha-D-mannose + 0.01 Inositol phosphorylceramide, ceramide-2 (26C), yeast-specific -> H+_p+1 + GDP + 0.01 mannosylinositol phosphorylceramide B (C26) in the cytoplasm. mannose-inositol phosphorylceramide synthase (ceramide-2, 26C), yeast-specific, encoded by YALI1_F10633g [YALI1F10633g] and YALI1_F21567g [YALI1F21567g].
- 0.01 1-phosphatidyl-1D-myo-inositol + Ceramide-3 (Phytosphingosine:n-C24:0OH) -> 0.01 1,2-Diacyl-sn-glycerol + 0.01 Inositol phosphorylceramide, ceramide-3 (24C), yeast-specific in the cytoplasm. Inositol phosphorylceramide synthase (ceramide-3, 24C), yeast-specific (EC 1.14.19.17), encoded by YALI1_D08000g [YALI1D08000g].
- GDP-alpha-D-mannose + 0.01 Inositol phosphorylceramide, ceramide-3 (24C), yeast-specific -> H+_p+1 + GDP + 0.01 mannosylinositol phosphorylceramide C (C24) in the cytoplasm. mannose-inositol phosphorylceramide synthase (ceramide-3, 24C), yeast-specific, encoded by YALI1_F10633g [YALI1F10633g] and YALI1_F21567g [YALI1F21567g].
- 0.01 1-phosphatidyl-1D-myo-inositol + Ceramide-3 (Phytosphingosine:n-C26:0OH) -> 0.01 1,2-Diacyl-sn-glycerol + 0.01 Inositol phosphorylceramide, ceramide-3 (26C), yeast-specific in the cytoplasm. Inositol phosphorylceramide synthase (ceramide-3, 26C), yeast-specific (EC 1.14.19.17), encoded by YALI1_D08000g [YALI1D08000g].
- GDP-alpha-D-mannose + 0.01 Inositol phosphorylceramide, ceramide-3 (26C), yeast-specific -> H+_p+1 + GDP + 0.01 mannosylinositol phosphorylceramide C (C26) in the cytoplasm. mannose-inositol phosphorylceramide synthase (ceramide-3, 26C), yeast-specific, encoded by YALI1_F10633g [YALI1F10633g] and YALI1_F21567g [YALI1F21567g].

Genes: COBRAProtein42, YALI1_E20626g, YALI1_F17082g, YALI1_F09542g, YALI1_D25664g, YALI1_D23128g, COBRAProtein583, YALI1_C04265g, YALI1_F20637g, YALI1_E25290g, YALI1_C15776g, YALI1_B14826g, YALI1_D05038g, YALI1_D08000g, YALI1_F10633g, YALI1_F21567g

Subsystem: Sphingolipid metabolism